BiGGr 562_13775: Membrane Lipid Metabolism
Organism: Escherichia coli (genome 562.13775)
43 reactions and 16 genes.
The model file names no subsystems; reactions are grouped by the subsystem or pathway that their identifiers have in BiGG, VMH, KEGG or MetaCyc, so a group may be only a fragment of its pathway.

1. Acyl-CoA dehydrogenase (octadecanoyl-CoA)
   FAD + stearoyl-CoA(4-) <-> FADH2(2-) + trans-2-octadecenoyl-CoA(4-)  (cytosol)
   Genes: MHMAGNFE_03345

2. Acyl-CoA dehydrogenase (hexadecanoyl-CoA)
   FAD + palmitoyl-CoA(4-) <-> FADH2(2-) + (E)-hexadec-2-enoyl-CoA(4-)  (cytosol)
   Genes: MHMAGNFE_03345

3. Acyl-CoA dehydrogenase (dodecanoyl-CoA)
   FAD + lauroyl-CoA(4-) <-> trans-dodec-2-enoyl-CoA(4-) + FADH2(2-)  (cytosol)
   Genes: MHMAGNFE_03345

4. 3-hydroxyacyl-CoA dehydratase (3-hydroxydodecanoyl-CoA), EC 4.2.1.17, 4.2.1.74
   (S)-3-hydroxylauroyl-CoA(4-) <-> trans-dodec-2-enoyl-CoA(4-) + H2O  (cytosol)
   Genes: MHMAGNFE_00878 or MHMAGNFE_02509

5. Acyl-CoA dehydrogenase (octanoyl-CoA)
   FAD + octanoyl-CoA(4-) <-> FADH2(2-) + trans-oct-2-enoyl-CoA(4-)  (cytosol)
   Genes: MHMAGNFE_03345

6. Acyl-CoA dehydrogenase (hexanoyl-CoA)
   FAD + hexanoyl-CoA(4-) <-> FADH2(2-) + trans-hex-2-enoyl-CoA(4-)  (cytosol)
   Genes: MHMAGNFE_03345

7. Acyl-CoA dehydrogenase (decanoyl-CoA)
   FAD + decanoyl-CoA(4-) <-> trans-dec-2-enoyl-CoA(4-) + FADH2(2-)  (cytosol)
   Genes: MHMAGNFE_03345

8. 3-hydroxyacyl-CoA dehydratase (3-hydroxydecanoyl-CoA), EC 4.2.1.17, 4.2.1.74
   (S)-3-hydroxydecanoyl-CoA(4-) <-> trans-dec-2-enoyl-CoA(4-) + H2O  (cytosol)
   Genes: MHMAGNFE_00878 or MHMAGNFE_02509

9. Acyl-CoA dehydrogenase (tetradecanoyl-CoA)
   FAD + myristoyl-CoA(4-) <-> FADH2(2-) + trans-tetradec-2-enoyl-CoA(4-)  (cytosol)
   Genes: MHMAGNFE_03345

10. Acyl-CoA dehydrogenase (butanoyl-CoA)
   crotonoyl-CoA(4-) + FADH2(2-) -> FAD + butyryl-CoA(4-)  (cytosol)
   Genes: MHMAGNFE_00205

11. acetyl-CoA C-acyltransferase (butanoyl-CoA) (r), EC 2.3.1.16, 2.3.1.9
   acetyl-CoA(4-) + butyryl-CoA(4-) <-> 3-oxohexanoyl-CoA(4-) + coenzyme A(4-)  (cytosol)
   Genes: MHMAGNFE_00879 or MHMAGNFE_02508

12. 3-hydroxyacyl-CoA dehydrogenase (3-oxohexanoyl-CoA), EC 1.1.1.211, 1.1.1.35
   3-oxohexanoyl-CoA(4-) + hydron + NADH(2-) <-> (S)-3-hydroxyhexanoyl-CoA(4-) + NAD(1-)  (cytosol)
   Genes: MHMAGNFE_02509 or MHMAGNFE_00878

13. 3-hydroxyacyl-CoA dehydratase (3-hydroxyhexanoyl-CoA), EC 4.2.1.17, 4.2.1.74
   (S)-3-hydroxyhexanoyl-CoA(4-) <-> H2O + trans-hex-2-enoyl-CoA(4-)  (cytosol)
   Genes: MHMAGNFE_00878 or MHMAGNFE_02509

14. 3-hydroxyacyl-CoA dehydrogenase (3-oxotetradecanoyl-CoA), EC 1.1.1.211, 1.1.1.35
   3-oxotetradecanoyl-CoA(4-) + hydron + NADH(2-) <-> (S)-3-hydroxytetradecanoyl-CoA(4-) + NAD(1-)  (cytosol)
   Genes: MHMAGNFE_02509 or MHMAGNFE_00878

15. 3-hydroxyacyl-CoA dehydratase (3-hydroxytetradecanoyl-CoA), EC 4.2.1.17, 4.2.1.74
   (S)-3-hydroxytetradecanoyl-CoA(4-) <-> H2O + trans-tetradec-2-enoyl-CoA(4-)  (cytosol)
   Genes: MHMAGNFE_00878 or MHMAGNFE_02509

16. 3-cis-2-trans-enoyl-CoA isomerase, EC 5.3.3.8
   (9Z)-myristoleoyl-CoA(4-) <-> trans-tetradec-2-enoyl-CoA(4-)  (cytosol)
   Genes: MHMAGNFE_02509

17. 3-hydroxyacyl-CoA dehydrogenase (3-oxodecanoyl-CoA), EC 1.1.1.211, 1.1.1.35
   3-oxodecanoyl-CoA(4-) + hydron + NADH(2-) <-> (S)-3-hydroxydecanoyl-CoA(4-) + NAD(1-)  (cytosol)
   Genes: MHMAGNFE_02509 or MHMAGNFE_00878

18. 3-hydroxyacyl-CoA dehydrogenase (3-oxododecanoyl-CoA), EC 1.1.1.211, 1.1.1.35
   3-oxolauroyl-CoA(4-) + hydron + NADH(2-) <-> (S)-3-hydroxylauroyl-CoA(4-) + NAD(1-)  (cytosol)
   Genes: MHMAGNFE_02509 or MHMAGNFE_00878

19. 3-hydroxyacyl-CoA dehydrogenase (3-oxohexadecanoyl-CoA), EC 1.1.1.211, 1.1.1.35
   3-oxopalmitoyl-CoA(4-) + hydron + NADH(2-) <-> (S)-3-hydroxypalmitoyl-CoA(4-) + NAD(1-)  (cytosol)
   Genes: MHMAGNFE_00878 or MHMAGNFE_02509

20. 3-hydroxyacyl-CoA dehydratase (3-hydroxyhexadecanoyl-CoA), EC 4.2.1.17, 4.2.1.74
   (S)-3-hydroxypalmitoyl-CoA(4-) <-> H2O + (E)-hexadec-2-enoyl-CoA(4-)  (cytosol)
   Genes: MHMAGNFE_00878 or MHMAGNFE_02509

21. 3-cis-2-trans-enoyl-CoA isomerase, EC 5.3.3.8
   palmitoleoyl-CoA(4-) <-> (E)-hexadec-2-enoyl-CoA(4-)  (cytosol)
   Genes: MHMAGNFE_02509

22. 3-hydroxyacyl-CoA dehydrogenase (acetoacetyl-CoA), EC 1.1.1.35
   acetoacetyl-CoA(4-) + hydron + NADH(2-) <-> (S)-3-hydroxybutanoyl-CoA(4-) + NAD(1-)  (cytosol)
   Genes: MHMAGNFE_02509 or MHMAGNFE_00878

23. 3-hydroxyacyl-CoA dehydratase (3-hydroxybutanoyl-CoA), EC 4.2.1.150, 4.2.1.17, 4.2.1.55
   (S)-3-hydroxybutanoyl-CoA(4-) <-> crotonoyl-CoA(4-) + H2O  (cytosol)
   Genes: MHMAGNFE_00878 or MHMAGNFE_02509

24. 3-hydroxyacyl-CoA dehydrogenase (3-oxooctanoyl-CoA), EC 1.1.1.211, 1.1.1.35
   3-oxooctanoyl-CoA(4-) + hydron + NADH(2-) <-> (S)-3-hydroxyoctanoyl-CoA(4-) + NAD(1-)  (cytosol)
   Genes: MHMAGNFE_02509 or MHMAGNFE_00878

25. 3-hydroxyacyl-CoA dehydratase (3-hydroxyoctanoyl-CoA), EC 4.2.1.17, 4.2.1.74
   (S)-3-hydroxyoctanoyl-CoA(4-) <-> H2O + trans-oct-2-enoyl-CoA(4-)  (cytosol)
   Genes: MHMAGNFE_00878 or MHMAGNFE_02509

26. 3-hydroxyacyl-CoA dehydrogenase (3-oxooctadecanoyl-CoA), peroxisomal, EC 1.1.1.35
   3-oxooctadecanoyl-CoA(4-) + hydron + NADH(2-) <-> (3S)-3-hydroxyoctadecanoyl-CoA(4-) + NAD(1-)  (cytosol)
   Genes: MHMAGNFE_02509 or MHMAGNFE_00878

27. 3-hydroxyacyl-CoA dehydratase (3-hydroxyoctadecanoyl-CoA), EC 4.2.1.134, 4.2.1.17
   (3S)-3-hydroxyoctadecanoyl-CoA(4-) <-> H2O + trans-2-octadecenoyl-CoA(4-)  (cytosol)
   Genes: MHMAGNFE_00878 or MHMAGNFE_02509

28. 3-cis-2-trans-enoyl-CoA isomerase, EC 5.3.3.8
   oleoyl-CoA(4-) <-> trans-2-octadecenoyl-CoA(4-)  (cytosol)
   Genes: MHMAGNFE_02509

29. Malonyl-CoA-ACP transacylase
   Acyl carrier protein + malonyl-CoA(5-) <-> Malonyl-[acyl-carrier protein] + coenzyme A(4-)  (cytosol)
   Genes: MHMAGNFE_04217 and MHMAGNFE_04215

30. Beta-ketoacyl-ACP synthase
   Acetyl-ACP + Malonyl-[acyl-carrier protein] + hydron -> Acyl carrier protein + Acetoacetyl-ACP + CO2  (cytosol)
   Genes: MHMAGNFE_00860 or MHMAGNFE_04218

31. Acetyl-CoA ACP transacylase
   Acyl carrier protein + acetyl-CoA(4-) <-> Acetyl-ACP + coenzyme A(4-)  (cytosol)
   Genes: MHMAGNFE_04217 and MHMAGNFE_04214

32. acetyl-CoA C-acyltransferase (tetradecanoyl-CoA) (r)
   acetyl-CoA(4-) + myristoyl-CoA(4-) <-> 3-oxopalmitoyl-CoA(4-) + coenzyme A(4-)  (cytosol)
   Genes: MHMAGNFE_00879 or MHMAGNFE_02508

33. acetyl-CoA C-acyltransferase (hexanoyl-CoA) (r), EC 2.3.1.9
   acetyl-CoA(4-) + hexanoyl-CoA(4-) <-> 3-oxooctanoyl-CoA(4-) + coenzyme A(4-)  (cytosol)
   Genes: MHMAGNFE_00879 or MHMAGNFE_02508

34. acetyl-CoA C-acyltransferase (octanoyl-CoA) (r), EC 2.3.1.16, 2.3.1.9
   acetyl-CoA(4-) + octanoyl-CoA(4-) <-> 3-oxodecanoyl-CoA(4-) + coenzyme A(4-)  (cytosol)
   Genes: MHMAGNFE_00879 or MHMAGNFE_02508

35. acetyl-CoA C-acyltransferase (decanoyl-CoA) (r), EC 2.3.1.9
   acetyl-CoA(4-) + decanoyl-CoA(4-) <-> 3-oxolauroyl-CoA(4-) + coenzyme A(4-)  (cytosol)
   Genes: MHMAGNFE_02508 or MHMAGNFE_00879

36. acetyl-CoA C-acyltransferase (dodecanoyl-CoA) (r)
   acetyl-CoA(4-) + lauroyl-CoA(4-) <-> 3-oxotetradecanoyl-CoA(4-) + coenzyme A(4-)  (cytosol)
   Genes: MHMAGNFE_00879 or MHMAGNFE_02508

37. acetyl-CoA C-acetyltransferase, EC 2.3.1.9
   2 acetyl-CoA(4-) <-> acetoacetyl-CoA(4-) + coenzyme A(4-)  (cytosol)
   Genes: MHMAGNFE_00879 or MHMAGNFE_02508

38. acetyl-CoA acyltransferase (hexadecanoyl-CoA), (r)
   3-oxooctadecanoyl-CoA(4-) + coenzyme A(4-) <-> acetyl-CoA(4-) + palmitoyl-CoA(4-)  (cytosol)
   Genes: MHMAGNFE_00879 or MHMAGNFE_02508

39. acetyl-CoA carboxylase, EC 6.4.1.2
   acetyl-CoA(4-) + ATP(4-) + hydrogencarbonate -> ADP(3-) + hydron + malonyl-CoA(5-) + phosphate  (cytosol)
   Genes: MHMAGNFE_00853 and MHMAGNFE_01893 and MHMAGNFE_01894 and MHMAGNFE_03281

40. Malonyl-ACP decarboxylase
   Malonyl-[acyl-carrier protein] + hydron -> Acetyl-ACP + CO2  (cytosol)
   Genes: MHMAGNFE_00860

41. Beta-ketoacyl-ACP synthase (2)
   Malonyl-[acyl-carrier protein] + acetyl-CoA(4-) + hydron -> Acetoacetyl-ACP + CO2 + coenzyme A(4-)  (cytosol)
   Genes: MHMAGNFE_04214

42. acetyl-CoA:oxalate CoA-transferase
   acetyl-CoA(4-) + oxalate(2-) <-> acetate + oxalyl-CoA(5-)  (cytosol)
   Genes: MHMAGNFE_00967

43. Acyl-CoA dehydrogenase (butanoyl-CoA)
   FAD + butyryl-CoA(4-) -> crotonoyl-CoA(4-) + FADH2(2-)  (cytosol)
   Genes: MHMAGNFE_03345